Path2Models BMID000000141166: Zeatin biosynthesis
Organism: Helicobacter pylori (strain SJM180)
1 reaction and 1 gene.
The model assigns no subsystems; reactions are grouped by the KEGG pathway of their KEGG reaction, so a group may be only a fragment of its pathway. Arrows are two-way because the pipeline did not curate directions.

1. delta2-isopentenyl-diphosphate:tRNA isopentenyltransferase, EC 2.5.1.75, 2.5.1.8
   Dimethylallyl diphosphate + polynucleotide <=> diphosphate(3-) + tRNA containing 6-isopentenyladenosine  (intracellular)
   Genes: HPSJM_07160